Path2Models BMID000000141812: Taurine and hypotaurine metabolism
Organism: Arthromitus sp. (strain SFB-mouse-Japan)
3 reactions and 4 genes.
The model assigns no subsystems; reactions are grouped by the KEGG pathway of their KEGG reaction, so a group may be only a fragment of its pathway. Arrows are two-way because the pipeline did not curate directions.

- CoA + acetyl phosphate(2-) <-> acetyl-CoA(4-) + phosphate in the intracellular. acetyl-CoA:phosphate acetyltransferase (EC 2.3.1.8), encoded by SFBM_0625.
- acetyl phosphate(2-) + ADP <-> acetate + ATP in the intracellular. ATP:acetate phosphotransferase (EC 2.7.2.1, 2.7.2.15), encoded by SFBM_0626.
- H2O + NAD(+) + L-glutamate <-> H(+) + NADH(2-) + NH4(+) + 2-oxoglutarate in the intracellular. L-glutamate:NAD+ oxidoreductase (deaminating) (EC 1.4.1.2, 1.4.1.3, 1.4.1.4), encoded by SFBM_1232 or SFBM_0761.